Oxidative phosphorylation in an organism or community that the file does not name
Subsystem of Pseudomonas_A_stutzeri_MAG_01_testmultiplegenomes (TheMEMOLab/SalmonMicrobialGenomeAtlas_SMGA), a genome-scale metabolic model of an organism or community that the file does not name. It holds 3 reactions and 4 genes.

1. Cytochrome c peroxidase, EC 1.11.1.5
   2 Ferrocytochrome C + Hydrogen peroxide + 2 proton => 2 Ferricytochrome c + 2 Water  (cytosol)
   Genes: Pseudomonas_A_stutzeri_MAG_01__testmultiplegenomes.RAST.CDS.1382 or Pseudomonas_A_stutzeri_MAG_01__testmultiplegenomes.RAST.CDS.1396

2. Inorganic Diphosphatase, EC 3.6.1.1
   Water + Diphosphate => proton + 2 hydrogenphosphate  (cytosol)
   Genes: Pseudomonas_A_stutzeri_MAG_01__testmultiplegenomes.RAST.CDS.1808

3. Inorganic Triphosphatase, EC 3.6.1.25
   Water + triphosphate(5-) => proton + hydrogenphosphate + Diphosphate  (cytosol)
   Genes: Pseudomonas_A_stutzeri_MAG_01__testmultiplegenomes.RAST.CDS.2883